Cofactor and Prosthetic Group Biosynthesis in an organism or community that the file does not name
Subsystem of 1101 (emmaatlls/git_repository_emma), a genome-scale metabolic model of an organism or community that the file does not name. It holds 125 reactions and 118 genes.
The model file names no subsystems; reactions are grouped by the subsystem or pathway that their identifiers have in BiGG, VMH, KEGG or MetaCyc, so a group may be only a fragment of its pathway.

- 4-aminobenzoyl-glutamate + H2O <-> 4-Aminobenzoate + L-Glutamate in the cytosol. P-aminobenzoyl-glutamate hydrolase, encoded by HAOEBK_00893 and HAOEBK_04802.
- 4-Aminobenzoate + 6-hydroxymethyl-dihydropterin pyrophosphate -> Dihydropteroate + Diphosphate in the cytosol. Dihydropteroate synthase (EC 2.5.1.15), encoded by HAOEBK_04124.
- ATP + Dihydropteroate + L-Glutamate -> ADP + 7,8-Dihydrofolate + H+ + Phosphate in the cytosol. Dihydrofolate synthase (EC 6.3.2.12, 6.3.2.17), encoded by HAOEBK_05899.
- 7,8-Dihydrofolate + H+ + Nicotinamide adenine dinucleotide phosphate - reduced <-> Nicotinamide adenine dinucleotide phosphate + 5,6,7,8-Tetrahydrofolate in the cytosol. Dihydrofolate reductase (EC 1.5.1.3), encoded by HAOEBK_00355 or HAOEBK_04387.
- ATP + L-Cysteine + L-Glutamate -> ADP + Gamma-L-Glutamyl-L-cysteine + H+ + Phosphate in the cytosol. Gamma-glutamylcysteine synthetase (EC 6.3.2.2), encoded by HAOEBK_02750.
- ATP + Gamma-L-Glutamyl-L-cysteine + Glycine -> ADP + Reduced glutathione + H+ + Phosphate in the cytosol. Glutathione synthetase (EC 6.3.2.3), encoded by HAOEBK_02209.
- Formaldehyde + Reduced glutathione <-> Hydroxymethylglutathione in the cytosol. Formaldehyde glutathione ligase (spontaneous) (EC 4.4.1.22), spontaneous (no gene).
- Hydroxymethylglutathione + Nicotinamide adenine dinucleotide <-> S-Formylglutathione + H+ + Nicotinamide adenine dinucleotide - reduced in the cytosol. Formaldehyde dehydrogenase (EC 1.1.1.284), encoded by HAOEBK_00475.
- S-Formylglutathione + H2O -> Formate + Reduced glutathione + H+ in the cytosol. S-Formylglutathione hydralase (EC 3.1.2.12), encoded by HAOEBK_03720.
- Oxidized glutathione + H+ + Nicotinamide adenine dinucleotide phosphate - reduced <-> 2 Reduced glutathione + Nicotinamide adenine dinucleotide phosphate in the cytosol. Glutathione oxidoreductase (EC 1.8.1.7), encoded by HAOEBK_04158 or (HAOEBK_01576 and HAOEBK_03533).
- ATP + L-Glutamate + TRNA (Glu) -> AMP + L-Glutamyl-tRNA(Glu) + Diphosphate in the cytosol. Glutamyl-tRNA synthetase (EC 6.1.1.17, 6.1.1.24), encoded by HAOEBK_05225 or HAOEBK_05544.
- L-Glutamyl-tRNA(Glu) + H+ + Nicotinamide adenine dinucleotide phosphate - reduced -> L-Glutamate 1-semialdehyde + Nicotinamide adenine dinucleotide phosphate + TRNA (Glu) in the cytosol. Glutamyl-tRNA reductase (EC 1.2.1.70), no gene assigned.
- L-Glutamate 1-semialdehyde <-> 5-Amino-4-oxopentanoate in the cytosol. Glutamate-1-semialdehyde aminotransferase (EC 5.4.3.8), encoded by HAOEBK_00158 or HAOEBK_00208 or HAOEBK_05988.
- 2 5-Amino-4-oxopentanoate -> 2 H2O + H+ + Porphobilinogen in the cytosol. Porphobilinogen synthase (EC 4.2.1.24), encoded by HAOEBK_03384.
- L-Glutamate + 2-Oxo-3-hydroxy-4-phosphobutanoate <-> 2-Oxoglutarate + O-Phospho-4-hydroxy-L-threonine in the cytosol. O-Phospho-4-hydroxy-L-threonine:2-oxoglutarate aminotransferase (EC 2.6.1.52), no gene assigned.
- H2O + O-Phospho-4-hydroxy-L-threonine -> 4-Hydroxy-L-threonine + Phosphate in the cytosol. 4-Hydroxy-L-threonine synthase (EC 4.2.3.1), encoded by HAOEBK_02928.
- 4-Hydroxy-L-threonine + ATP -> ADP + H+ + O-Phospho-4-hydroxy-L-threonine in the cytosol. 4-Hydroxy-L-threonine kinase (EC 2.7.1), no gene assigned.
- 1-deoxy-D-xylulose 5-phosphate + Nicotinamide adenine dinucleotide + O-Phospho-4-hydroxy-L-threonine -> CO2 + 2 H2O + H+ + Nicotinamide adenine dinucleotide - reduced + Pyridoxine 5'-phosphate + Phosphate in the cytosol. Pyridoxine 5'-phosphate synthase, encoded by HAOEBK_03316 or HAOEBK_04369 or (HAOEBK_01836 and HAOEBK_04369) or (HAOEBK_03316 and HAOEBK_04369).
- O2 + Pyridoxine 5'-phosphate -> Hydrogen peroxide + Pyridoxal 5'-phosphate in the cytosol. Pyridoxine 5'-phosphate oxidase (EC 1.4.3.5), encoded by HAOEBK_02899.
- D-Alanine + Pyridoxal 5'-phosphate -> Pyridoxamine 5'-phosphate + Pyruvate in the cytosol. D-alanine transaminase, encoded by HAOEBK_01359 or HAOEBK_03388.
- H2O + Pyridoxamine 5'-phosphate -> Phosphate + Pyridoxamine in the cytosol. Hypothetical enyme (EC 3.1.3.74), no gene assigned.
- ATP + Pyridoxamine -> ADP + H+ + Pyridoxamine 5'-phosphate in the cytosol. Pyridoxamine kinase (EC 2.7.1.35), encoded by HAOEBK_05844.
- H2O + O2 + Pyridoxamine 5'-phosphate -> Hydrogen peroxide + Ammonium + Pyridoxal 5'-phosphate in the cytosol. Pyridoxamine 5'-phosphate oxidase (EC 1.4.3.5), encoded by HAOEBK_02899.
- L-Alanine + Pyridoxal 5'-phosphate -> Pyridoxamine 5'-phosphate + Pyruvate in the cytosol. Alanine transaminase, encoded by HAOEBK_01359 or HAOEBK_03388.
- Glyceraldehyde 3-phosphate + H+ + Pyruvate -> CO2 + 1-deoxy-D-xylulose 5-phosphate in the cytosol. 1-deoxy-D-xylulose 5-phosphate synthase (EC 2.2.1.7), encoded by HAOEBK_02869.
- 1-deoxy-D-xylulose 5-phosphate + H+ + Nicotinamide adenine dinucleotide phosphate - reduced -> 2-C-methyl-D-erythritol 4-phosphate + Nicotinamide adenine dinucleotide phosphate in the cytosol. 1-deoxy-D-xylulose reductoisomerase (EC 1.1.1.267), encoded by HAOEBK_05458.
- 2-C-methyl-D-erythritol 4-phosphate + CTP + H+ -> 4-(cytidine 5'-diphospho)-2-C-methyl-D-erythritol + Diphosphate in the cytosol. 2-C-methyl-D-erythritol 4-phosphate cytidylyltransferase (EC 2.7.7.60), no gene assigned.
- 4-(cytidine 5'-diphospho)-2-C-methyl-D-erythritol + ATP -> 2-phospho-4-(cytidine 5'-diphospho)-2-C-methyl-D-erythritol + ADP + H+ in the cytosol. 4-(cytidine 5'-diphospho)-2-C-methyl-D-erythritol kinase (EC 2.7.1.148), encoded by HAOEBK_02826.
- 2-phospho-4-(cytidine 5'-diphospho)-2-C-methyl-D-erythritol -> 2-C-methyl-D-erythritol 2,4-cyclodiphosphate + CMP in the cytosol. 2-C-methyl-D-erythritol 2,4-cyclodiphosphate synthase (EC 4.6.1.12), encoded by HAOEBK_03971.
- 2-C-methyl-D-erythritol 2,4-cyclodiphosphate + Nicotinamide adenine dinucleotide - reduced -> 1-hydroxy-2-methyl-2-(E)-butenyl 4-diphosphate + H2O + Nicotinamide adenine dinucleotide in the cytosol. 2C-methyl-D-erythritol 2,4 cyclodiphosphate dehydratase, encoded by HAOEBK_05650.
- 1-hydroxy-2-methyl-2-(E)-butenyl 4-diphosphate + H+ + Nicotinamide adenine dinucleotide - reduced -> Dimethylallyl diphosphate + H2O + Nicotinamide adenine dinucleotide in the cytosol. 1-hydroxy-2-methyl-2-(E)-butenyl 4-diphosphate reductase (dmpp) (EC 1.17.1.2), encoded by HAOEBK_02495 or HAOEBK_02915.
- Dimethylallyl diphosphate + Isopentenyl diphosphate -> Geranyl diphosphate + Diphosphate in the cytosol. Dimethylallyltranstransferase (EC 2.5.1.1), encoded by HAOEBK_02828 or HAOEBK_05647.
- Geranyl diphosphate + Isopentenyl diphosphate -> Farnesyl diphosphate + Diphosphate in the cytosol. Geranyltranstransferase (EC 2.5.1.10), encoded by HAOEBK_02828 or HAOEBK_05647.
- Farnesyl diphosphate + H2O + Protoheme -> Heme O C49H56FeN4O5 + Diphosphate in the cytosol. Heme O synthase (EC 2.5.1.-), encoded by HAOEBK_02908.
- Farnesyl diphosphate + 5 Isopentenyl diphosphate -> All-trans-Octaprenyl diphosphate + 5 Diphosphate in the cytosol. Octaprenyl pyrophosphate synthase (EC 2.5.1.90), encoded by HAOEBK_02828.
- 1,4-Dihydroxy-2-naphthoate + All-trans-Octaprenyl diphosphate -> 2-Demethylmenaquinone 8 + CO2 + H+ + Diphosphate in the cytosol. 1,4-dihydroxy-2-naphthoate octaprenyltransferase, no gene assigned.
- 2-Demethylmenaquinone 8 + S-Adenosyl-L-methionine -> S-Adenosyl-L-homocysteine + H+ + Menaquinone 8 in the cytosol. S-adenosylmethione:2-demethylmenaquinone methyltransferase, encoded by HAOEBK_02227 or HAOEBK_04498.
- L-Aspartate + Menaquinone 8 -> H+ + Iminoaspartate + Menaquinol 8 in the cytosol. L-aspartate oxidase, encoded by HAOEBK_03256.
- Dihydroxyacetone phosphate + Iminoaspartate -> 2 H2O + Phosphate + Quinolinate in the cytosol. Quinolinate synthase (EC 2.5.1.72), encoded by HAOEBK_03255.
- 2 H+ + 5-Phospho-alpha-D-ribose 1-diphosphate + Quinolinate -> CO2 + Nicotinate D-ribonucleotide + Diphosphate in the cytosol. Nicotinate-nucleotide diphosphorylase (carboxylating) (EC 2.4.2.19), encoded by HAOEBK_03257.
- 4-Hydroxybenzoate + All-trans-Octaprenyl diphosphate -> 3-Octaprenyl-4-hydroxybenzoate + Diphosphate in the cytosol. Hydroxybenzoate octaprenyltransferase (EC 2.5.1.39), no gene assigned.
- 3-Octaprenyl-4-hydroxybenzoate + H+ -> 2-Octaprenylphenol + CO2 in the cytosol. Octaprenyl-hydroxybenzoate decarboxylase (EC 4.1.1.98), encoded by HAOEBK_03932 or HAOEBK_03933 or (HAOEBK_03932 and HAOEBK_03933).
- 2-Octaprenylphenol + 0.5 O2 -> 2-Octaprenyl-6-hydroxyphenol in the cytosol. 2-Octaprenylphenol hydroxylase, encoded by HAOEBK_02226.
- 2-Octaprenylphenol + H+ + Nicotinamide adenine dinucleotide phosphate - reduced + O2 -> 2-Octaprenyl-6-hydroxyphenol + H2O + Nicotinamide adenine dinucleotide phosphate in the cytosol. 2-Octaprenylphenol hydroxylase (NADPH), encoded by HAOEBK_05696.
- 1-hydroxy-2-methyl-2-(E)-butenyl 4-diphosphate + H+ + Nicotinamide adenine dinucleotide - reduced -> H2O + Isopentenyl diphosphate + Nicotinamide adenine dinucleotide in the cytosol. 1-hydroxy-2-methyl-2-(E)-butenyl 4-diphosphate reductase (ipdp) (EC 1.17.1.2), encoded by HAOEBK_02495 or HAOEBK_02915.
- ATP + L-Cysteine + 1-deoxy-D-xylulose 5-phosphate + L-Tyrosine -> 4-Hydroxy-benzyl alcohol + 4-Methyl-5-(2-phosphoethyl)-thiazole + L-Alanine + AMP + CO2 + H2O + H+ + Diphosphate in the cytosol. Thiazole phosphate synthesis, encoded by HAOEBK_05304.
- 2-Methyl-4-amino-5-hydroxymethylpyrimidine diphosphate + 4-Methyl-5-(2-phosphoethyl)-thiazole + H+ -> Diphosphate + Thiamin monophosphate in the cytosol. Thiamine-phosphate diphosphorylase (EC 2.5.1.3), encoded by HAOEBK_02218 or HAOEBK_05305.
- ATP + Thiamin monophosphate -> ADP + Thiamine diphosphate in the cytosol. Thiamine-phosphate kinase (EC 2.7.4.16), no gene assigned.
- H2O + Thiamine diphosphate -> H+ + Phosphate + Thiamin monophosphate in the cytosol. Thiamin pyrophosphatase (EC 3.6.1.-, 3.6.1.15), encoded by HAOEBK_02236.
- Glyceraldehyde 3-phosphate + L-Glutamine + D-Ribulose 5-phosphate <-> L-Glutamate + 3 H2O + H+ + Phosphate + Pyridoxal 5'-phosphate in the cytosol. Pyridoxal 5-phosphate synthase (EC 4.3.3.6), no gene assigned.
- Apoprotein + Coenzyme A -> Acyl carrier protein + Adenosine 3',5'-bisphosphate in the cytosol. Acyl-carrier protein synthase (EC 2.7.8.7), encoded by HAOEBK_03235.
- Chorismate + L-Glutamine -> 4-amino-4-deoxychorismate + L-Glutamate in the cytosol. 4-amino-4-deoxychorismate synthase (EC 2.6.1.85), encoded by HAOEBK_05079.
- 4-amino-4-deoxychorismate -> 4-Aminobenzoate + H+ + Pyruvate in the cytosol. 4-aminobenzoate synthase (EC 4.1.3.38), encoded by HAOEBK_05079.
- Adenosyl cobinamide + ATP -> Adenosyl cobinamide phosphate + ADP + H+ in the cytosol. Adenosyl cobinamide kinase (EC 2.7.1.156), encoded by HAOEBK_04253.
- 2-Demethylmenaquinol 8 + S-Adenosyl-L-methionine -> S-Adenosyl-L-homocysteine + H+ + Menaquinol 8 in the cytosol. S-adenosylmethione:2-demthylmenaquinole methyltransferase (menaquinone 8) (EC 2.1.1.163), encoded by HAOEBK_02227.
- 5-amino-1-(5-phospho-D-ribosyl)imidazole + H2O + Nicotinamide adenine dinucleotide -> 4-Amino-2-methyl-5-phosphomethylpyrimidine + 2 Formate + 3 H+ + Nicotinamide adenine dinucleotide - reduced in the cytosol. 4-amino-2-methyl-5-phosphomethylpyrimidine synthetase, encoded by HAOEBK_05301.
- 4-Amino-2-methyl-5-phosphomethylpyrimidine + ATP -> 2-Methyl-4-amino-5-hydroxymethylpyrimidine diphosphate + ADP in the cytosol. Phosphomethylpyrimidine kinase (EC 2.7.4.7), encoded by HAOEBK_02218.
- L-Aspartate + Ubiquinone-8 -> H+ + Iminoaspartate + Ubiquinol-8 in the cytosol. L-aspartate oxidase, encoded by HAOEBK_03256.
- L-Aspartate + Fumarate -> H+ + Iminoaspartate + Succinate in the cytosol. L-aspartate oxidase (EC 1.5.99), encoded by HAOEBK_03256.
- L-Aspartate + O2 -> Hydrogen peroxide + H+ + Iminoaspartate in the cytosol. L-aspartate oxidase (EC 1.4.3.16), encoded by HAOEBK_03256.
- D-Ribulose 5-phosphate -> 3,4-dihydroxy-2-butanone 4-phosphate + Formate in the cytosol. 3,4-Dihydroxy-2-butanone-4-phosphate synthase (EC 4.1.99.12), encoded by HAOEBK_02891.
- 4-(1-D-Ribitylamino)-5-aminouracil + 3,4-dihydroxy-2-butanone 4-phosphate -> 6,7-Dimethyl-8-(1-D-ribityl)lumazine + 2 H2O + Phosphate in the cytosol. Riboflavin synthase (EC 2.5.1.78, 2.5.1.9), encoded by HAOEBK_03391 or HAOEBK_03394 or HAOEBK_04523.
- 2 6,7-Dimethyl-8-(1-D-ribityl)lumazine -> 4-(1-D-Ribitylamino)-5-aminouracil + Riboflavin C17H20N4O6 in the cytosol. Riboflavin synthase (EC 2.5.1.9), encoded by HAOEBK_03391 or HAOEBK_03394 or HAOEBK_04523.
- ATP + Riboflavin C17H20N4O6 -> ADP + FMN C17H19N4O9P + H+ in the cytosol. Riboflavin kinase (EC 2.7.1.26), encoded by HAOEBK_02780.
- ATP + FMN C17H19N4O9P + H+ -> Flavin adenine dinucleotide oxidized + Diphosphate in the cytosol. FMN adenylyltransferase (EC 2.7.7.2), encoded by HAOEBK_02780 or HAOEBK_04109.
- FMN C17H19N4O9P + H+ + Nicotinamide adenine dinucleotide - reduced -> Reduced FMN + Nicotinamide adenine dinucleotide in the cytosol. FMN reductase (EC 1.5.1.-, 1.5.1.36, 1.5.1.39, 1.5.1.41, 1.5.1.42), encoded by HAOEBK_00300 or HAOEBK_06062.
- FMN C17H19N4O9P + H+ + Nicotinamide adenine dinucleotide phosphate - reduced -> Reduced FMN + Nicotinamide adenine dinucleotide phosphate in the cytosol. FMN reductase (EC 1.5.1.-, 1.5.1.38, 1.5.1.39), encoded by HAOEBK_00300 or HAOEBK_00558.
- 2,3-dihydroxybenzoylserine + H2O -> 2,3-Dihydroxybenzoate + L-Serine in the cytosol. 2 3 dihydroxybenzoylserine hydrolase, no gene assigned.
- 2,3-Dihydro-2,3-dihydroxybenzoate + Nicotinamide adenine dinucleotide <-> 2,3-Dihydroxybenzoate + H+ + Nicotinamide adenine dinucleotide - reduced in the cytosol. 2,3-dihydro-2,3-dihydroxybenzoate dehydrogenase (EC 1.3.1.28), encoded by HAOEBK_00305 or HAOEBK_01109 or HAOEBK_03306.
- 2,3-Dihydroxybenzoate + ATP + H+ -> (2,3-Dihydroxybenzoyl)adenylate + Diphosphate in the cytosol. 2,3-dihydroxybenzoate adenylate synthase (EC 2.7.7.58), no gene assigned.
- 3 (2,3-Dihydroxybenzoyl)adenylate + 3 L-seryl-AMP -> 6 AMP + Enterochelin + 10 H+ in the cytosol. Enterochelin synthase, no gene assigned.
- ATP + H+ + L-Serine <-> Diphosphate + L-seryl-AMP in the cytosol. (L-seryl)adenylate synthase, encoded by HAOEBK_02955 or HAOEBK_03310.
- ATP + 1-deoxy-D-xylulose -> ADP + 1-deoxy-D-xylulose 5-phosphate + H+ in the cytosol. 1-Deoxy-D-xylulose kinase (EC 2.7.1), encoded by HAOEBK_05214.
- D-Erythrose 4-phosphate + H2O + Nicotinamide adenine dinucleotide <-> 4-Phospho-D-erythronate + 2 H+ + Nicotinamide adenine dinucleotide - reduced in the cytosol. Erythrose 4-phosphate dehydrogenase (EC 1.2.1.72), encoded by HAOEBK_05047.
- 4-Phospho-D-erythronate + Nicotinamide adenine dinucleotide <-> H+ + Nicotinamide adenine dinucleotide - reduced + 2-Oxo-3-hydroxy-4-phosphobutanoate in the cytosol. Erythronate 4-phosphate (4per) dehydrogenase (EC 1.1.1.290), encoded by HAOEBK_05012.
- ATP + GDP -> AMP + H+ + Guanosine 3',5'-bis(diphosphate) in the cytosol. GDP diphosphokinase (EC 2.7.6.5), encoded by HAOEBK_03232.
- H2O + Guanosine 3',5'-bis(diphosphate) -> GDP + Diphosphate in the cytosol. Guanosine-3',5'-bis(diphosphate) 3'-diphosphatase (EC 3.1.7.2), encoded by HAOEBK_03232 or HAOEBK_03961.
- Reduced glutathione + H2O -> Cys Gly + L-Glutamate in the periplasm. Glutathione hydralase (periplasmic) (EC 3.4.19.13), encoded by HAOEBK_03438.
- GTP + H2O -> 2-Amino-4-hydroxy-6-(erythro-1,2,3-trihydroxypropyl)dihydropteridine triphosphate + Formate + H+ in the cytosol. GTP cyclohydrolase I (EC 3.5.4.16), encoded by HAOEBK_03751.
- 2-Amino-4-hydroxy-6-(erythro-1,2,3-trihydroxypropyl)dihydropteridine triphosphate + H2O -> Dihydroneopterin monophosphate + H+ + Diphosphate in the cytosol. Dihydroneopterin triphosphate pyrophosphatase (EC 3.6.1.67), encoded by HAOEBK_02972 or HAOEBK_04645 or HAOEBK_04760 or HAOEBK_05563 or HAOEBK_05827.
- Dihydroneopterin monophosphate + H2O -> Dihydroneopterin + Phosphate in the cytosol. Dihydroneopterin monophosphate dephosphorylase (EC 3.6.1.-), encoded by HAOEBK_04645 or HAOEBK_04760 or HAOEBK_05827.
- Dihydroneopterin <-> 6-hydroxymethyl dihydropterin + Glycolaldehyde in the cytosol. Dihydroneopterin aldolase reversible (EC 4.1.2.25), encoded by HAOEBK_04123.
- 6-hydroxymethyl dihydropterin + ATP -> 6-hydroxymethyl-dihydropterin pyrophosphate + AMP + H+ in the cytosol. 6-hydroxymethyl-dihydropterin pyrophosphokinase (EC 2.7.6.3), encoded by HAOEBK_04122.
- GTP + 3 H2O -> 2,5-Diamino-6-(ribosylamino)-4-(3H)-pyrimidinone 5'-phosphate + Formate + 2 H+ + Diphosphate in the cytosol. GTP cyclohydrolase II (25drapp) (EC 3.5.4.25), encoded by HAOEBK_02891.
- 2,5-Diamino-6-(ribosylamino)-4-(3H)-pyrimidinone 5'-phosphate + H2O + H+ -> 5-Amino-6-(5'-phosphoribosylamino)uracil + Ammonium in the cytosol. Diaminohydroxyphosphoribosylaminopryrimidine deaminase (25drapp) (EC 3.5.4.26), encoded by HAOEBK_01499 or HAOEBK_03390.
- 5-Amino-6-(5'-phosphoribosylamino)uracil + H+ + Nicotinamide adenine dinucleotide phosphate - reduced -> 5-Amino-6-(5'-phosphoribitylamino)uracil + Nicotinamide adenine dinucleotide phosphate in the cytosol. 5-amino-6-(5-phosphoribosylamino)uracil reductase (EC 1.1.1.193), encoded by HAOEBK_01499 or HAOEBK_03390.
- 5-Amino-6-(5'-phosphoribitylamino)uracil + H2O -> 4-(1-D-Ribitylamino)-5-aminouracil + Phosphate in the cytosol. Pyrimidine phosphatase (EC 3.1.3.-, 3.1.3.104), no gene assigned.
- ATP + GTP -> AMP + Guanosine 3'-diphosphate 5'-triphosphate + H+ in the cytosol. GTP diphosphokinase (EC 2.7.6.5), encoded by HAOEBK_03232.
- Guanosine 3'-diphosphate 5'-triphosphate + H2O -> GTP + Diphosphate in the cytosol. Guanosine 3'-diphosphate 5'-triphosphate 3'-diphosphatase (EC 3.1.7.2), encoded by HAOEBK_03232 or HAOEBK_03961.
- 4-Amino-5-hydroxymethyl-2-methylpyrimidine + ATP -> 4-Amino-2-methyl-5-phosphomethylpyrimidine + ADP + H+ in the cytosol. Hydroxymethylpyrimidine kinase (ATP) (EC 2.7.1.49), encoded by HAOEBK_02218 or HAOEBK_05844.
- Chorismate <-> Isochorismate in the cytosol. Isochorismate synthase (EC 5.4.4.2), no gene assigned.
- H2O + Isochorismate -> 2,3-Dihydro-2,3-dihydroxybenzoate + Pyruvate in the cytosol. Isochorismatase (EC 3.3.2.1), encoded by HAOEBK_00646 or HAOEBK_01753.
- ATP + L-Threonine -> ADP + H+ + L-Threonine O-3-phosphate in the cytosol. L threonine kinase (EC 2.7.1.177), encoded by HAOEBK_06034 or HAOEBK_06035.
- 3-Methyl-2-oxobutanoate + H2O + 5,10-Methylenetetrahydrofolate -> 2-Dehydropantoate + 5,6,7,8-Tetrahydrofolate in the cytosol. 3-methyl-2-oxobutanoate hydroxymethyltransferase (EC 2.1.2.11), encoded by HAOEBK_04451 or HAOEBK_04860.
- 2-Dehydropantoate + H+ + Nicotinamide adenine dinucleotide phosphate - reduced -> Nicotinamide adenine dinucleotide phosphate + (R)-Pantoate in the cytosol. 2-dehydropantoate 2-reductase (EC 1.1.1.169), encoded by HAOEBK_00341 or HAOEBK_04357.
- Beta-Alanine + ATP + (R)-Pantoate -> AMP + H+ + (R)-Pantothenate + Diphosphate in the cytosol. Pantothenate synthase (EC 6.3.2.1), encoded by HAOEBK_04452.
- ATP + (R)-Pantothenate -> D-4'-Phosphopantothenate + ADP + H+ in the cytosol. Pantothenate kinase (EC 2.7.1.33), encoded by HAOEBK_05916.
- D-4'-Phosphopantothenate + CTP + L-Cysteine -> N-((R)-4-Phosphopantothenoyl)-L-cysteine + CMP + H+ + Diphosphate in the cytosol. Phosphopantothenate-cysteine ligase (EC 6.3.2.5), encoded by HAOEBK_02223.
- N-((R)-4-Phosphopantothenoyl)-L-cysteine + H+ -> CO2 + Pantetheine 4'-phosphate in the cytosol. Phosphopantothenoylcysteine decarboxylase (EC 4.1.1.36), encoded by HAOEBK_02223.
- ATP + H+ + Pantetheine 4'-phosphate -> Dephospho-CoA + Diphosphate in the cytosol. Pantetheine-phosphate adenylyltransferase (EC 2.7.7.3), encoded by HAOEBK_03868.
- ATP + Dephospho-CoA -> ADP + Coenzyme A + H+ in the cytosol. Dephospho-CoA kinase (EC 2.7.1.24), encoded by HAOEBK_05870.
- H2O + Nicotinamide adenine dinucleotide -> AMP + 2 H+ + NMN in the cytosol. NAD diphosphatase (EC 3.6.1.22, 3.6.1.9), encoded by HAOEBK_02456 or HAOEBK_04457.
- ATP + H+ + NMN -> Nicotinamide adenine dinucleotide + Diphosphate in the cytosol. Nicotinamide-nucleotide adenylyltransferase (EC 2.7.7.1, 2.7.7.18), encoded by HAOEBK_04760 or HAOEBK_05821.
- H2O + NMN -> Ammonium + Nicotinate D-ribonucleotide in the cytosol. Nicotinamide-nucleotide amidase (EC 3.5.1.42), encoded by HAOEBK_03972.
- H2O + NMN -> H+ + Nicotinamide + Alpha-D-Ribose 5-phosphate in the cytosol. NMN nucleosidase (EC 3.2.2.14), encoded by HAOEBK_02278.
- H2O + Nicotinamide -> Nicotinate + Ammonium in the cytosol. Nicotinamidase (EC 3.5.1.19), encoded by HAOEBK_00646 or HAOEBK_03988.
- ATP + H2O + Nicotinate + 5-Phospho-alpha-D-ribose 1-diphosphate -> ADP + Nicotinate D-ribonucleotide + Phosphate + Diphosphate in the cytosol. Nicotinic acid mononucleotide pyrophosphorylase (EC 6.3.4.21), encoded by HAOEBK_05436.
- ATP + Nicotinamide adenine dinucleotide -> ADP + H+ + Nicotinamide adenine dinucleotide phosphate in the cytosol. NAD kinase (EC 2.7.1.23), encoded by HAOEBK_03552.
- H2O + Nicotinamide adenine dinucleotide -> ADPribose + H+ + Nicotinamide in the cytosol. NAD nucleosidase (EC 3.2.2.5, 3.2.2.6, 3.5.1.-), no gene assigned.
- ATP + Deamino-NAD+ + Ammonium -> AMP + H+ + Nicotinamide adenine dinucleotide + Diphosphate in the cytosol. NAD synthase (nh3) (EC 6.3.1.5, 6.3.5.1), encoded by HAOEBK_00655 or HAOEBK_01571 or HAOEBK_04149.
- O-Succinylbenzoyl-CoA -> Coenzyme A + 1,4-Dihydroxy-2-naphthoate in the cytosol. Naphthoate synthase (EC 4.1.3.36), encoded by HAOEBK_03885.
- H+ + N-Pantothenoylcysteine -> CO2 + Pantetheine in the cytosol. PNCDC (EC 4.1.1.30), encoded by HAOEBK_05916.
- ATP + Pyridoxal -> ADP + H+ + Pyridoxal 5'-phosphate in the cytosol. Pyridoxal kinase (EC 2.7.1.35), encoded by HAOEBK_05844.
- ATP + Pyridoxine -> ADP + H+ + Pyridoxine 5'-phosphate in the cytosol. Pyridoxine kinase (EC 2.7.1.35), encoded by HAOEBK_05844.
- S-Adenosyl-L-methionine + Nicotinamide adenine dinucleotide phosphate - reduced + L-Tyrosine -> P-Cresol + 5'-Deoxyadenosine + Dehydroglycine + H+ + L-Methionine + Nicotinamide adenine dinucleotide phosphate in the cytosol. Tyrosine lyase (EC 4.1.99.19), encoded by HAOEBK_05304.
- 5'-Deoxyadenosine + H2O -> 5'-deoxyribose + Adenine in the cytosol. 5'-deoxyadenosine nuclosidase, no gene assigned.
- Hydroxymethylbilane -> H2O + Uroporphyrinogen III in the cytosol. Uroporphyrinogen-III synthase (EC 4.2.1.75), encoded by HAOEBK_04246.
- 2 S-Adenosyl-L-methionine + Uroporphyrinogen III -> 2 S-Adenosyl-L-homocysteine + Dihydrosirohydrochlorin + H+ in the cytosol. Uroporphyrinogen methyltransferase (EC 2.1.1.107), encoded by HAOEBK_03959 or HAOEBK_04246.
- Dihydrosirohydrochlorin + Nicotinamide adenine dinucleotide -> H+ + Nicotinamide adenine dinucleotide - reduced + Sirohydrochlorin in the cytosol. Sirohydrochlorin dehydrogenase (NAD) (EC 1.3.1.76), encoded by HAOEBK_03959.
- Fe2+ + Sirohydrochlorin -> 3 H+ + Siroheme in the cytosol. Sirohydrochlorin ferrochelatase (EC 4.99.1.4), encoded by HAOEBK_03959.
- 4 H+ + Uroporphyrinogen III -> 4 CO2 + Coproporphyrinogen III in the cytosol. Uroporphyrinogen decarboxylase (uroporphyrinogen III) (EC 4.1.1.37), encoded by HAOEBK_05866.
- Coproporphyrinogen III + 2 H+ + O2 -> 2 CO2 + 2 H2O + Protoporphyrinogen IX in the cytosol. Coproporphyrinogen oxidase (O2 required) (EC 1.3.3.3), encoded by HAOEBK_02235 or HAOEBK_04240 or HAOEBK_04745.
- 1.5 O2 + Protoporphyrinogen IX -> 3 H2O + Protoporphyrin in the cytosol. Protoporphyrinogen oxidase (aerobic) (EC 1.3.3.4), encoded by HAOEBK_05415 or HAOEBK_05865.
- Fe2+ + Protoporphyrin -> 2 H+ + Protoheme in the cytosol. Ferrochelatase (EC 4.99.1.1), encoded by HAOEBK_05084.
- 2 S-Adenosyl-L-methionine + Coproporphyrinogen III -> 2 CO2 + 2 5'-Deoxyadenosine + 2 L-Methionine + Protoporphyrinogen IX in the cytosol. Oxygen Independent coproporphyrinogen-III oxidase (EC 1.3.98.3, 1.3.99.22), encoded by HAOEBK_02235 or HAOEBK_04240.